One subsystem of 1496.5986.PATRIC.KEGGprot.bhi (csbl/cdifficile_diet_interactions), a genome-scale metabolic model of an organism or community that the file does not name: 14 reactions and 21 genes.
The model file names no subsystems; reactions are grouped by the subsystem or pathway that their identifiers have in BiGG, VMH, KEGG or MetaCyc, so a group may be only a fragment of its pathway.
Identifiers like lbj:LBJ_1632 are KEGG genes, often of other species, which seem to stand in for this genome's matching genes.

1. Phsophatidyl-L-serine carboxy-lyase, EC 4.1.1.65
   ps_BS + H+ <-> Phosphatidylethanolamine + CO2  (cytosol)
   Genes: lbj:LBJ_1632 or lbl:LBL_1850

2. Phosphatidylethanolamine phosphatidohydrolase, EC 3.1.4.4
   H2O + Phosphatidylethanolamine <-> H+ + Aminoethanol + 1,2-diacyl-sn-glycerol 3-phosphate  (cytosol)
   Genes: dex:HWD60_04795

3. Ethanolamine Ammonia-Lyase (Acetaldehyde-Forming), EC 4.3.1.7
   Aminoethanol -> NH3 + Acetaldehyde  (cytosol)
   Genes: cdf:CD630_19140 or cdf:CD630_19130 or cdc:CD196_1787

4. CTP:phosphatidate cytidyltransferase, EC 2.7.7.41
   CTP + 1,2-diacyl-sn-glycerol 3-phosphate <-> PPi + CDP-diacylglycerol  (cytosol)
   Genes: cdf:CD630_21350

5. CDPdiacylglycerol:sn-glycerol-3-phosphate 3-phosphatidyltransferase, EC 2.7.8.5
   Glycerol-3-phosphate + CDP-diacylglycerol <-> Phosphatidylglycerophosphate + CMP + H+  (cytosol)
   Genes: cdf:CD630_13270 or hru:Halru_2656

6. Phosphatidylglycerophosphate phosphohydrolase, EC 3.1.3.27
   H2O + Phosphatidylglycerophosphate <-> Phosphate + Phosphatidylglycerol  (cytosol)
   Genes: pib:BBD41_25135

7. cardiolipin synthase, EC 2.7.8.-
   2 Phosphatidylglycerol <-> Cardiolipin + Glycerol  (cytosol)
   Genes: anr:Ana3638_18280 or cdf:CD630_34040 or cdc:CD196_0205 or caba:SBC2_45820 or xph:XppCFBP6546_13635

8. Cdp-Diacylglycerol:Phosphatidylglycerol 3-Phosphatidyltransferase, EC 2.7.8.-
   CDP-diacylglycerol + Phosphatidylglycerol <-> Cardiolipin + CMP + H+  (cytosol)
   Genes: cdc:CD196_0441

9. Phosphatidylcholine phosphatidohydrolase, EC 3.1.4.4
   Lecithin + H2O <-> H+ + Choline + 1,2-diacyl-sn-glycerol 3-phosphate  (cytosol)
   Genes: dex:HWD60_04795

10. Glycerophosphodiester phosphodiesterase (Glycerophosphoethanolamine), EC 3.1.4.2, 3.1.4.46
   Glycerophosphoethanolamine + H2O -> H+ + Glycerol-3-phosphate + Aminoethanol  (cytosol)
   Genes: mana:MAMMFC1_04217 or bcf:bcf_13095 or cdf:CD630_14020 or cdf:CD630_16660

11. 1.1.1.8-RXN, EC 1.1.1.94
   NAD + Glycerol-3-phosphate <-> NADH + H+ + Glycerone-phosphate  (cytosol)
   Genes: pdc:CDIF630_02884

12. Glycerol-3-Phosphate Dehydrogenase (Nad(P)+)-(Nadp), EC 1.1.1.94
   NADP + Glycerol-3-phosphate <-> NADPH + H+ + Glycerone-phosphate  (cytosol)
   Genes: pdc:CDIF630_02884

13. CTP:sn-glycerol-3-phosphate cytidylyltransferase, EC 2.7.7.39
   CTP + Glycerol-3-phosphate <-> CDPglycerol + PPi  (cytosol)

14. Sn-Glycero-3-Phosphocholine Glycerophosphohydrolase, EC 3.1.4.2, 3.1.4.46
   Glycerophosphocholine + H2O -> Choline + H+ + Glycerol-3-phosphate  (cytosol)
   Genes: mana:MAMMFC1_04217 or bcf:bcf_13095 or cdf:CD630_14020 or cdf:CD630_16660

Subsystem: Glycerophospholipid metabolism